Purine metabolism in Alloalcanivorax dieselolei B5
Subsystem of KBase model GCF_000300005.1, a genome-scale metabolic model of Alloalcanivorax dieselolei B5. It holds 50 reactions and 38 genes.
The model file names no subsystems; reactions are grouped by the subsystem or pathway that their identifiers have in BiGG, VMH, KEGG or MetaCyc, so a group may be only a fragment of its pathway.

- PRPP + HYXN -> PPi + H+ + IMP in the cytosol. IMP:diphosphate phospho-D-ribosyltransferase (EC 2.4.2.8), encoded by B5T_RS08965.
- GTP + L-Aspartate + IMP -> Phosphate + GDP + 2 H+ + Adenylosuccinate in the cytosol. IMP:L-aspartate ligase (GDP-forming) (EC 6.3.4.4), encoded by B5T_RS03825.
- Adenylosuccinate <-> AMP + Fumarate in the cytosol. N6-(1,2-dicarboxyethyl)AMP AMP-lyase (fumarate-forming) (EC 4.3.2.2), encoded by B5T_RS05105 and B5T_RS09705.
- SAICAR <-> H+ + Fumarate + AICAR in the cytosol. 1-(5'-Phosphoribosyl)-5-amino-4-(N-succinocarboxamide)-imidazole AMP-lyase (EC 4.3.2.2), encoded by B5T_RS05105 and B5T_RS09705.
- 10-Formyltetrahydrofolate + AICAR <-> Tetrahydrofolate + FAICAR in the cytosol. 10-Formyltetrahydrofolate:5'-phosphoribosyl-5-amino-4-imidazolecarboxamide formyltransferase (EC 2.1.2.3), encoded by B5T_RS04975.
- 10-Formyltetrahydrofolate + GAR <-> H+ + Tetrahydrofolate + N-Formyl-GAR in the cytosol. 10-Formyltetrahydrofolate:5'-phosphoribosylglycinamide formyltransferase (EC 2.1.2.2), encoded by B5T_RS14395.
- H2O + ATP + L-Glutamine + N-Formyl-GAR -> ADP + Phosphate + L-Glutamate + H+ + 5'-Phosphoribosylformylglycinamidine in the cytosol. 5'-Phosphoribosylformylglycinamide:L-glutamine amido-ligase (ADP-forming) (EC 6.3.5.3), encoded by B5T_RS06880.
- ATP + 5'-Phosphoribosylformylglycinamidine <-> ADP + Phosphate + H+ + AIR in the cytosol. 2-(Formamido)-N1-(5-phosphoribosyl)acetamidine cyclo-ligase (ADP-forming) (EC 6.3.3.1), encoded by B5T_RS14390.
- H2O + IMP <-> FAICAR in the cytosol. IMP 1,2-hydrolase (decyclizing) (EC 2.1.2.3, 3.5.4.10), encoded by B5T_RS04975.
- H2O + IMP -> Phosphate + Inosine in the cytosol. Inosine 5'-monophosphate phosphohydrolase (EC 3.1.3.5, 3.1.3.99), encoded by B5T_RS11720 and B5T_RS11015 and B5T_RS04080.
- H2O + NAD + IMP <-> NADH + H+ + XMP in the cytosol. IMP:NAD+ oxidoreductase (EC 1.1.1.205), encoded by B5T_RS05925 and B5T_RS18055.
- H2O + ATP + L-Glutamine + XMP -> PPi + AMP + L-Glutamate + 3 H+ + GMP in the cytosol. Xanthosine-5'-phosphate:L-glutamine amido-ligase (AMP-forming) (EC 6.3.5.2), encoded by B5T_RS00085.
- H2O + GMP -> Phosphate + Guanosine in the cytosol. Guanosine 5'-monophosphate phosphohydrolase (EC 3.1.3.5), encoded by B5T_RS11720 and B5T_RS11015 and B5T_RS04080.
- ATP + H+ + GMP <-> ADP + GDP in the cytosol. ATP:GMP phosphotransferase (EC 2.7.4.8), encoded by B5T_RS00830.
- H2O + XMP -> Phosphate + Xanthosine in the cytosol. Xanthosine 5'-phosphate phosphohydrolase (EC 3.1.3.5), encoded by B5T_RS11720 and B5T_RS11015 and B5T_RS04080.
- H2O + Guanosine 3',5'-bis(diphosphate) -> PPi + GDP in the cytosol. guanosine-3',5'-bis(diphosphate) 3'-diphosphohydrolase (EC 3.1.7.2), encoded by B5T_RS07575 and B5T_RS00820.
- ATP + AMP + H+ <-> 2 ADP in the cytosol. ATP:AMP phosphotransferase (EC 2.7.4.3), encoded by B5T_RS07625.
- H+ + 5'-Phosphoribosyl-4-carboxy-5-aminoimidazole -> CO2 + AIR in the cytosol. 1-(5-Phospho-D-ribosyl)-5-amino-4-imidazolecarboxylate carboxy-lyase (EC 4.1.1.21), encoded by (B5T_RS00760 and B5T_RS00765) or B5T_RS00765 or B5T_RS00760.
- GTP + trdrd -> H2O + dGTP + trdox in the cytosol. 2'-Deoxyguanosine 5'-triphosphate:oxydized-thioredoxin 2'-oxidoreductase (EC 1.17.4.2), encoded by B5T_RS15080.
- ATP + dGDP <-> ADP + dGTP in the cytosol. ATP:dGDP phosphotransferase (EC 2.7.4.6), encoded by B5T_RS05860.
- H2O + Allantoate <-> Urea + Ureidoglycolate in the cytosol. Allantoate amidinohydrolase (EC 3.5.3.4), encoded by B5T_RS19445.
- H2O + 2 H+ + Ureidoglycolate -> CO2 + 2 NH3 + Glyoxalate in the cytosol. (S)-ureidoglycolate amidohydrolase (decarboxylating) (EC 3.5.1.116, 3.5.3.19), encoded by B5T_RS19450.
- 5-Hydroxy-2-oxo-4-ureido-2,5-dihydro-1H-imidazole-5-carboxylate -> CO2 + (R)-Allantoin in the cytosol. rxn04457, no gene assigned.
- H2O + L-Glutamine + PRPP -> PPi + L-Glutamate + H+ + 5-Phosphoribosylamine in the cytosol. 5-phosphoribosylamine:diphosphate phospho-alpha-D-ribosyltransferase (glutamate-amidating) (EC 2.4.2.14), encoded by B5T_RS12980.
- ATP + Glycine + 5-Phosphoribosylamine -> ADP + Phosphate + H+ + GAR in the cytosol. 5-Phospho-D-ribosylamine:glycine ligase (ADP-forming) (EC 6.3.4.13), encoded by B5T_RS04970.
- ATP + GDP <-> ADP + GTP in the cytosol. ATP:GDP phosphotransferase (EC 2.7.4.6), encoded by B5T_RS05860.
- H2O + AMP -> Phosphate + Adenosine in the cytosol. Adenosine 5'-monophosphate phosphohydrolase (EC 3.1.3.5), encoded by B5T_RS11720 and B5T_RS11015 and B5T_RS04080.
- H2O + AppppA -> 2 ADP in the cytosol. P1,P4-bis(5'-adenosyl)-tetraphosphate nucleotidebisphosphohydrolase (EC 3.6.1.41), encoded by B5T_RS04810.
- PRPP + Guanine -> PPi + H+ + GMP in the cytosol. GMP:diphosphate 5-phospho-alpha-D-ribosyltransferase (EC 2.4.2.22, 2.4.2.7, 2.4.2.8), encoded by B5T_RS08965.
- ATP + L-Aspartate + 5'-Phosphoribosyl-4-carboxy-5-aminoimidazole -> ADP + Phosphate + H+ + SAICAR in the cytosol. 1-(5-Phosphoribosyl)-5-amino-4-carboxyimidazole:L-aspartate ligase (ADP-forming) (EC 6.3.2.6), encoded by B5T_RS15875.
- ATP + IDP <-> ADP + ITP in the cytosol. ATP:IDP phosphotransferase (EC 2.7.4.6), encoded by B5T_RS05860.
- H2O + ADPribose -> AMP + 2 H+ + ribose-5-phosphate in the cytosol. ADPribose ribophosphohydrolase (EC 3.6.1.-, 3.6.1.13, 3.6.1.21), encoded by B5T_RS03255.
- ADP + trdrd -> H2O + dADP + trdox in the cytosol. 2'-Deoxyadenosine 5'-diphosphate:oxidized-thioredoxin 2'-oxidoreductase (EC 1.17.4.1), encoded by B5T_RS16205 or B5T_RS16200.
- ATP + H+ + dAMP <-> ADP + dADP in the cytosol. ATP:dAMP phosphotransferase (EC 2.7.4.11, 2.7.4.3), encoded by B5T_RS07625.
- ATP + dADP <-> ADP + dATP in the cytosol. ATP:dADP phosphotransferase (EC 2.7.4.6), encoded by B5T_RS05860.
- ATP + GTP <-> AMP + 2 H+ + Guanosine 5'-triphosphate,3'-diphosphate in the cytosol. ATP:GTP 3'-diphosphotransferase (EC 2.7.6.5), encoded by B5T_RS07575 or B5T_RS00820.
- ATP -> PPi + H+ + cAMP in the cytosol. ATP diphosphate-lyase (cyclizing; 3',5'-cyclic-AMP-forming) (EC 4.6.1.1), encoded by (B5T_RS18545 and B5T_RS07830) or (B5T_RS18545 and B5T_RS07830).
- H2O + 2',3'-Cyclic AMP -> H+ + 3'-AMP in the cytosol. 2',3'-Cyclic AMP 3'-nucleotidohydrolase (EC 3.1.4.16), encoded by B5T_RS21860.
- H2O + 2',3'-Cyclic GMP -> H+ + Gp in the cytosol. 2',3'-Cyclic GMP 3'-nucleotidohydrolase (EC 3.1.4.16), encoded by B5T_RS21860.
- GDP + trdrd -> H2O + dGDP + trdox in the cytosol. 2'-Deoxyguanosine 5'-diphosphate:oxidized-thioredoxin 2'-oxidoreductase (EC 1.17.4.1), encoded by B5T_RS16205 or B5T_RS16200.
- ATP + H+ + dGMP <-> ADP + dGDP in the cytosol. ATP:(d)GMP phosphotransferase (EC 2.7.4.12, 2.7.4.8), encoded by B5T_RS00830.
- H2O + H+ + Guanine -> NH3 + XAN in the cytosol. Guanine aminohydrolase (EC 3.5.4.3), encoded by B5T_RS15330 and B5T_RS19460.
- PRPP + XAN -> PPi + H+ + XMP in the cytosol. XMP:pyrophosphate phosphoribosyltransferase (EC 2.4.2.22, 2.4.2.8), encoded by B5T_RS08965.
- ATP + trdrd -> H2O + dATP + trdox in the cytosol. 2'-Deoxyadenosine 5'-triphosphate:oxydized-thioredoxin 2'-oxidoreductase (EC 1.17.4.2), encoded by B5T_RS15080.
- ATP + Sulfate -> PPi + APS in the cytosol. ATP:sulfate adenylyltransferase (EC 2.7.7.4), no gene assigned.
- ATP + APS <-> ADP + 3-phosphoadenylylsulfate + H+ in the cytosol. ATP:adenylylsulfate 3'-phosphotransferase (EC 2.7.1.25), encoded by B5T_RS08355.
- H2O + dGMP -> Phosphate + Deoxyguanosine in the cytosol. 2'-Deoxyguanosine 5'-monophosphate phosphohydrolase (EC 3.1.3.5), encoded by B5T_RS11720 and B5T_RS11015 and B5T_RS04080.
- ATP + Deoxyguanosine <-> ADP + H+ + dGMP in the cytosol. ATP:deoxyguanosine 5'-phosphotransferase (EC 2.7.1.113), encoded by B5T_RS19070.
- ATP + Deoxyadenosine <-> ADP + H+ + dAMP in the cytosol. ATP:deoxyadenosine 5'-phosphotransferase (EC 2.7.1.76), encoded by B5T_RS19070.
- H2O + dAMP -> Phosphate + Deoxyadenosine in the cytosol. 2'-Deoxyadenosine 5'-monophosphate phosphohydrolase (EC 3.1.3.5), encoded by B5T_RS11720 and B5T_RS11015 and B5T_RS04080.

Genes: B5T_RS08965, B5T_RS05105, B5T_RS09705, B5T_RS08355, B5T_RS07575, B5T_RS00820, B5T_RS19450, B5T_RS07625, B5T_RS11720, B5T_RS11015, B5T_RS04080, B5T_RS00760, B5T_RS00765, B5T_RS00085, B5T_RS15080, B5T_RS19445, B5T_RS19070, B5T_RS12980, B5T_RS05860, B5T_RS03825, B5T_RS04810, B5T_RS00830, B5T_RS15875, B5T_RS04975, B5T_RS03255, B5T_RS04970, B5T_RS16205, B5T_RS16200, B5T_RS18545, B5T_RS07830, B5T_RS14390, B5T_RS21860, B5T_RS05925, B5T_RS18055, B5T_RS06880, B5T_RS15330, B5T_RS19460, B5T_RS14395